A KEGG organism pathway
Organism: Citrobacter farmeri (Prokaryotes > Bacteria > Enterobacteria > Citrobacter) (part 3 of 3)
Projected from a reference pathway through KEGG orthologs, so not all of it need apply to this organism.

## Further reactions
  beta-D-Glucose <=> beta-D-Glucose 6-phosphate. ATP + beta-D-Glucose <=> ADP + beta-D-Glucose 6-phosphate (R01600, EC 2.7.1.2). Catalysed by glucokinase: CI104_17975.
  alpha-D-Glucose <=> alpha-D-Glucose 6-phosphate. ATP + alpha-D-Glucose <=> ADP + alpha-D-Glucose 6-phosphate (R01786, EC 2.7.1.2). Catalysed by glucokinase: CI104_17975.
  D-Glucose 1-phosphate <=> alpha-D-Glucose 6-phosphate (R00959, EC 5.4.2.2). Catalysed by phosphoglucomutase: CI104_07770.
  Butanal <=> Butanoyl-CoA. Butanal + CoA + NAD+ <=> Butanoyl-CoA + NADH + H+ (R01172, EC 1.2.1.10). Catalysed by acetaldehyde dehydrogenase / alcohol dehydrogenase: CI104_14295.
  Benzoyl phosphate <=> Benzoate. Benzoyl phosphate + H2O <=> Benzoate + Orthophosphate (R01421, EC 3.6.1.7). Catalysed by acylphosphatase: CI104_09305.
  D-Glucuronate <=> D-Fructuronate (R01482, EC 5.3.1.12). Catalysed by glucuronate isomerase: CI104_03255, CI104_27310.
  Pyridoxine <=> Pyridoxal. Pyridoxine + NADP+ <=> Pyridoxal + NADPH + H+ (R01708, EC 1.1.1.65). Catalysed by pyridoxine 4-dehydrogenase: CI104_13650.
  Pyridoxamine <=> Pyridoxal. Pyridoxamine + H2O + Oxygen <=> Pyridoxal + Ammonia + Hydrogen peroxide (R01710, EC 1.4.3.5). Catalysed by pyridoxamine 5'-phosphate oxidase: pdxH (CI104_12465).
  Pyridoxine <=> Pyridoxal. Pyridoxine + Oxygen <=> Pyridoxal + Hydrogen peroxide (R01711, EC 1.4.3.5). Catalysed by pyridoxamine 5'-phosphate oxidase: pdxH.
  L-Homoserine <=> O-Phospho-L-homoserine. ATP + L-Homoserine <=> ADP + O-Phospho-L-homoserine (R01771, EC 2.7.1.39). Catalysed by homoserine kinase: CI104_04470.
  O-Phospho-L-homoserine <=> L-Threonine. O-Phospho-L-homoserine + H2O <=> L-Threonine + Orthophosphate (R01466, EC 4.2.3.1). Catalysed by threonine synthase: CI104_04475.
  L-Threonine <=> Glycine. L-Threonine <=> Glycine + Acetaldehyde (R00751, EC 4.1.2.48). Catalysed by threonine aldolase: CI104_08790.
  L-Homoserine <=> L-Aspartate 4-semialdehyde. L-Homoserine + NAD+ <=> L-Aspartate 4-semialdehyde + NADH + H+ (R01773, EC 1.1.1.3). Catalysed by bifunctional aspartokinase / homoserine dehydrogenase 1: CI104_04465; bifunctional aspartokinase / homoserine dehydrogenase 2: metL.
  L-Homoserine <=> L-Aspartate 4-semialdehyde. L-Homoserine + NADP+ <=> L-Aspartate 4-semialdehyde + NADPH + H+ (R01775, EC 1.1.1.3). Catalysed by bifunctional aspartokinase / homoserine dehydrogenase 1: CI104_04465; bifunctional aspartokinase / homoserine dehydrogenase 2: metL.
  L-Homoserine <=> O-Succinyl-L-homoserine. Succinyl-CoA + L-Homoserine <=> CoA + O-Succinyl-L-homoserine (R01777, EC 2.3.1.46). Catalysed by homoserine O-succinyltransferase/O-acetyltransferase: CI104_23625.
  Pectin <=> Pectate. Pectin + n H2O <=> n Methanol + Pectate (R02362, EC 3.1.1.11). Catalysed by pectinesterase: CI104_08230.
  L-Rhamnose <=> L-Rhamnulose (R02437, EC 5.3.1.14). Catalysed by L-rhamnose isomerase: rhaA (CI104_24275).
  L-Rhamnulose <=> L-Rhamnulose 1-phosphate. ATP + L-Rhamnulose <=> ADP + L-Rhamnulose 1-phosphate (R03014, EC 2.7.1.5). Catalysed by rhamnulokinase: CI104_24270.
  L-Rhamnulose 1-phosphate <=> (S)-Lactaldehyde + Glycerone phosphate. L-Rhamnulose 1-phosphate <=> Glycerone phosphate + (S)-Lactaldehyde (R02263, EC 4.1.2.19). Catalysed by rhamnulose-1-phosphate aldolase: CI104_24280.
  (S)-Lactaldehyde <=> (S)-Lactate. (S)-Lactaldehyde + NAD+ + H2O <=> (S)-Lactate + NADH + H+ (R01446, EC 1.2.1.22). Catalysed by lactaldehyde dehydrogenase / glycolaldehyde dehydrogenase: CI104_13605.
  L-Rhamnonate <=> 2-Dehydro-3-deoxy-L-rhamnonate. L-Rhamnonate <=> 2-Dehydro-3-deoxy-L-rhamnonate + H2O (R03774, EC 4.2.1.90). Catalysed by L-rhamnonate dehydratase: CI104_17370.
  2-Dehydro-3-deoxy-L-rhamnonate <=> (S)-Lactaldehyde. 2-Dehydro-3-deoxy-L-rhamnonate <=> (S)-Lactaldehyde + Pyruvate (R02261, EC 4.1.2.53). Catalysed by 2-dehydro-3-deoxy-L-rhamnonate aldolase: CI104_17360, CI104_21505.
  D-Mannonate <=> D-Fructuronate. D-Mannonate + NAD+ <=> D-Fructuronate + NADH + H+ (R02454, EC 1.1.1.57). Catalysed by fructuronate reductase: CI104_12775, CI104_27305.
  Trimethylamine N-oxide <=> Trimethylamine. Trimethylamine + 2 Ferricytochrome c + H2O <=> Trimethylamine N-oxide + 2 Ferrocytochrome c + 2 H+ (R02560, EC 1.7.2.3). Catalysed by trimethylamine-N-oxide reductase (cytochrome c): CI104_22030.
  N-Succinyl-LL-2,6-diaminoheptanedioate <=> LL-2,6-Diaminoheptanedioate. N-Succinyl-LL-2,6-diaminoheptanedioate + H2O <=> Succinate + LL-2,6-Diaminoheptanedioate (R02734, EC 3.5.1.18). Catalysed by succinyl-diaminopimelate desuccinylase: CI104_18365.
  LL-2,6-Diaminoheptanedioate <=> meso-2,6-Diaminoheptanedioate (R02735, EC 5.1.1.7). Catalysed by diaminopimelate epimerase: CI104_24805.
  meso-2,6-Diaminoheptanedioate <=> L-Lysine. meso-2,6-Diaminoheptanedioate <=> L-Lysine + CO2 (R00451, EC 4.1.1.20). Catalysed by diaminopimelate decarboxylase: CI104_20425.
  Oxamate + Carbamoyl phosphate <=> Oxalureate. Carbamoyl phosphate + Oxamate <=> Orthophosphate + Oxalureate (R02937, EC 2.1.3.5). Catalysed by oxamate carbamoyltransferase subunit AllF: CI104_04360.
  L-Fucose <=> L-Fuculose (R03163, EC 5.3.1.25, 5.3.1.3). Catalysed by L-fucose/D-arabinose isomerase: fucI (CI104_20160).
  L-Fuculose <=> L-Fuculose 1-phosphate. ATP + L-Fuculose <=> ADP + L-Fuculose 1-phosphate (R03241, EC 2.7.1.51). Catalysed by L-fuculokinase: CI104_20165.
  L-Fuculose 1-phosphate <=> (S)-Lactaldehyde + Glycerone phosphate. L-Fuculose 1-phosphate <=> Glycerone phosphate + (S)-Lactaldehyde (R02262, EC 4.1.2.17). Catalysed by L-fuculose-phosphate aldolase: CI104_04080, fucA (CI104_20135).
  D-Fructose <=> D-Fructose 1-phosphate. Protein N(pi)-phospho-L-histidine + D-Fructose <=> Protein histidine + D-Fructose 1-phosphate (R03232, EC 2.7.1.202). Catalysed by fructose PTS system EIIA component: CI104_09875; fructose PTS system EIIBC or EIIC component: CI104_09870, CI104_16955.
  2-Carboxy-2,5-dihydro-5-oxofuran-2-acetate <=> 3-Carboxy-cis,cis-muconate (R03307, EC 5.5.1.2). Catalysed by 3-carboxy-cis,cis-muconate cycloisomerase: pcaB (CI104_08400), CI104_13790.
  2-Carboxy-2,5-dihydro-5-oxofuran-2-acetate <=> 2-Oxo-2,3-dihydrofuran-5-acetate. 2-Carboxy-2,5-dihydro-5-oxofuran-2-acetate <=> 2-Oxo-2,3-dihydrofuran-5-acetate + CO2 (R03470, EC 4.1.1.44). Catalysed by 4-carboxymuconolactone decarboxylase: pcaC (CI104_13780), CI104_24050.
  D-Allose 6-phosphate <=> D-Allulose 6-phosphate (R09030, EC 5.3.1.6). Catalysed by ribose 5-phosphate isomerase B: rpiB.
  Geraniol <=> Geranial. Geraniol + NADP+ <=> Geranial + NADPH + H+ (R03581, EC 1.1.1.183). Catalysed by alcohol/geraniol dehydrogenase (NADP+): CI104_21935.
  3-Hydroxy-3-(4-methylpent-3-en-1-yl)glutaryl-CoA <=> 7-Methyl-3-oxo-6-octenoyl-CoA. 3-Hydroxy-3-(4-methylpent-3-en-1-yl)glutaryl-CoA <=> 7-Methyl-3-oxo-6-octenoyl-CoA + Acetate (R08090, EC 4.1.3.4). Catalysed by hydroxymethylglutaryl-CoA lyase: CI104_21640.
  7-Methyl-3-oxo-6-octenoyl-CoA <=> 5-Methylhex-4-enoyl-CoA + Acetyl-CoA. 7-Methyl-3-oxo-6-octenoyl-CoA + CoA <=> 5-Methylhex-4-enoyl-CoA + Acetyl-CoA (R08091, EC 2.3.1.16). Catalysed by acetyl-CoA acyltransferase: fadI, fadA.
  (2E)-5-Methylhexa-2,4-dienoyl-CoA <=> 3-Hydroxy-5-methylhex-4-enoyl-CoA. (2E)-5-Methylhexa-2,4-dienoyl-CoA + H2O <=> 3-Hydroxy-5-methylhex-4-enoyl-CoA (R08093, EC 4.2.1.17). Catalysed by 3-hydroxyacyl-CoA dehydrogenase / enoyl-CoA hydratase / 3-hydroxybutyryl-CoA epimerase: fadJ; 3-hydroxyacyl-CoA dehydrogenase / enoyl-CoA hydratase / 3-hydroxybutyryl-CoA epimerase / enoyl-CoA isomerase: fadB.
  3-Hydroxy-5-methylhex-4-enoyl-CoA <=> 5-Methyl-3-oxo-4-hexenoyl-CoA. 3-Hydroxy-5-methylhex-4-enoyl-CoA + NAD+ <=> 5-Methyl-3-oxo-4-hexenoyl-CoA + NADH + H+ (R08094, EC 1.1.1.35). Catalysed by 3-hydroxyacyl-CoA dehydrogenase / enoyl-CoA hydratase / 3-hydroxybutyryl-CoA epimerase: fadJ; 3-hydroxyacyl-CoA dehydrogenase / enoyl-CoA hydratase / 3-hydroxybutyryl-CoA epimerase / enoyl-CoA isomerase: fadB.
  5-Methyl-3-oxo-4-hexenoyl-CoA <=> 3-Methylcrotonyl-CoA. 5-Methyl-3-oxo-4-hexenoyl-CoA + CoA <=> 3-Methylcrotonyl-CoA + Acetyl-CoA (R08095, EC 2.3.1.16). Catalysed by acetyl-CoA acyltransferase: fadI, fadA.
  O-Phospho-L-serine <=> 3-Phosphonooxypyruvate. O-Phospho-L-serine + 2-Oxoglutarate <=> 3-Phosphonooxypyruvate + L-Glutamate (R04173, EC 2.6.1.52). Catalysed by phosphoserine aminotransferase: CI104_09025.
  2,3,4,5-Tetrahydrodipicolinate <=> (2S,4S)-4-Hydroxy-2,3,4,5-tetrahydrodipicolinate. 2,3,4,5-Tetrahydrodipicolinate + NAD+ + H2O <=> (2S,4S)-4-Hydroxy-2,3,4,5-tetrahydrodipicolinate + NADH + H+ (R04198, EC 1.17.1.8). Catalysed by 4-hydroxy-tetrahydrodipicolinate reductase: CI104_04610.
  2,3,4,5-Tetrahydrodipicolinate <=> (2S,4S)-4-Hydroxy-2,3,4,5-tetrahydrodipicolinate. 2,3,4,5-Tetrahydrodipicolinate + NADP+ + H2O <=> (2S,4S)-4-Hydroxy-2,3,4,5-tetrahydrodipicolinate + NADPH + H+ (R04199, EC 1.17.1.8). Catalysed by 4-hydroxy-tetrahydrodipicolinate reductase: CI104_04610.
  3-Chloro-cis,cis-muconate <=> Protoanemonin. 3-Chloro-cis,cis-muconate <=> Protoanemonin + Hydrochloric acid + CO2 (R05390, EC 5.5.1.1). Catalysed by muconate cycloisomerase: CI104_13205.
  Protoanemonin <=> cis-Acetylacrylate. Protoanemonin + H2O <=> cis-Acetylacrylate (R05510, EC 3.1.1.45). Catalysed by carboxymethylenebutenolidase: CI104_04005, CI104_24720.
  2-Pyrone-4,6-dicarboxylate <=> (1E)-4-Oxobut-1-ene-1,2,4-tricarboxylate. 2-Pyrone-4,6-dicarboxylate + H2O <=> (1E)-4-Oxobut-1-ene-1,2,4-tricarboxylate (R04277, EC 3.1.1.57). Catalysed by 2-pyrone-4,6-dicarboxylate lactonase: CI104_02855.
  2,3,4,5-Tetrahydrodipicolinate <=> N-Succinyl-2-L-amino-6-oxoheptanedioate. Succinyl-CoA + 2,3,4,5-Tetrahydrodipicolinate + H2O <=> CoA + N-Succinyl-2-L-amino-6-oxoheptanedioate (R04365, EC 2.3.1.117). Catalysed by 2,3,4,5-tetrahydropyridine-2,6-dicarboxylate N-succinyltransferase: dapD (CI104_05270).
  N-Succinyl-LL-2,6-diaminoheptanedioate <=> N-Succinyl-2-L-amino-6-oxoheptanedioate. N-Succinyl-LL-2,6-diaminoheptanedioate + 2-Oxoglutarate <=> N-Succinyl-2-L-amino-6-oxoheptanedioate + L-Glutamate (R04475, EC 2.6.1.17). Catalysed by acetylornithine/N-succinyldiaminopimelate aminotransferase: CI104_01900.
  (1E,3E)-4-Hydroxybuta-1,3-diene-1,2,4-tricarboxylate <=> (1E)-4-Oxobut-1-ene-1,2,4-tricarboxylate. (1E)-4-Oxobut-1-ene-1,2,4-tricarboxylate <=> (1E,3E)-4-Hydroxybuta-1,3-diene-1,2,4-tricarboxylate (R07839, EC 5.3.2.8). Catalysed by 4-oxalomesaconate tautomerase: CI104_02845.
  cis-4-Carboxymethylenebut-2-en-4-olide <=> 2-Maleylacetate. cis-4-Carboxymethylenebut-2-en-4-olide + H2O <=> 2-Maleylacetate (R03893, EC 3.1.1.45). Catalysed by carboxymethylenebutenolidase: CI104_04005, CI104_24720.
  4-Methylmuconolactone <=> 3-Methyl-cis,cis-hexadienedioate (R05300, EC 5.5.1.1). Catalysed by muconate cycloisomerase: CI104_13205.
  trans-3-Chloro-2-propene-1-ol <=> trans-3-Chloroallyl aldehyde. trans-3-Chloro-2-propene-1-ol + NAD+ <=> trans-3-Chloroallyl aldehyde + NADH + H+ (R05233, EC 1.1.1.1). Catalysed by S-(hydroxymethyl)glutathione dehydrogenase / alcohol dehydrogenase: CI104_13580, CI104_25785, CI104_26390, CI104_27435; acetaldehyde dehydrogenase / alcohol dehydrogenase: CI104_14295; alcohol dehydrogenase, propanol-preferring: CI104_09930; alcohol dehydrogenase: CI104_00750, fucO, CI104_26350.
  cis-3-Chloro-2-propene-1-ol <=> cis-3-Chloroallyl aldehyde. cis-3-Chloro-2-propene-1-ol + NAD+ <=> cis-3-Chloroallyl aldehyde + NADH + H+ (R05234, EC 1.1.1.1). Catalysed by S-(hydroxymethyl)glutathione dehydrogenase / alcohol dehydrogenase: CI104_13580, CI104_25785, CI104_26390, CI104_27435; acetaldehyde dehydrogenase / alcohol dehydrogenase: CI104_14295; alcohol dehydrogenase, propanol-preferring: CI104_09930; alcohol dehydrogenase: CI104_00750, fucO, CI104_26350.
  Benzoylacetyl-CoA <=> Benzoyl-CoA. Benzoylacetyl-CoA + CoA <=> Benzoyl-CoA + Acetyl-CoA (R05506, EC 2.3.1.16). Catalysed by acetyl-CoA acyltransferase: fadI, fadA.
  4-Chlorocatechol <=> 3-Chloro-cis,cis-muconate. 4-Chlorocatechol + Oxygen <=> 3-Chloro-cis,cis-muconate (R04258, EC 1.13.11.1). Catalysed by catechol 1,2-dioxygenase: catA.
  cis-2-Chloro-4-carboxymethylenebut-2-en-1,4-olide <=> 2-Chloromaleylacetate. cis-2-Chloro-4-carboxymethylenebut-2-en-1,4-olide + H2O <=> 2-Chloromaleylacetate (R05511, EC 3.1.1.45). Catalysed by carboxymethylenebutenolidase: CI104_04005, CI104_24720.
  trans-4-Carboxymethylenebut-2-en-4-olide <=> 2-Maleylacetate. trans-4-Carboxymethylenebut-2-en-4-olide + H2O <=> 2-Maleylacetate (R06838, EC 3.1.1.45). Catalysed by carboxymethylenebutenolidase: CI104_04005, CI104_24720.
  D-Mannonate <=> 2-Dehydro-3-deoxy-D-gluconate. D-Mannonate <=> 2-Dehydro-3-deoxy-D-gluconate + H2O (R05606, EC 4.2.1.8). Catalysed by mannonate dehydratase: uxuA (CI104_16985), uxuA (CI104_27300); mannonate dehydratase: CI104_12765, CI104_12970.
  2,5-Dichloro-carboxymethylenebut-2-en-4-olide <=> 2,5-Dichloro-4-oxohex-2-enedioate. 2,5-Dichloro-carboxymethylenebut-2-en-4-olide + H2O <=> 2,5-Dichloro-4-oxohex-2-enedioate (R06835, EC 3.1.1.45). Catalysed by carboxymethylenebutenolidase: CI104_04005, CI104_24720.
  1-Hydroxymethylnaphthalene <=> 1-Naphthaldehyde. 1-Hydroxymethylnaphthalene + NAD+ <=> 1-Naphthaldehyde + NADH + H+ (R06917, EC 1.1.1.1). Catalysed by S-(hydroxymethyl)glutathione dehydrogenase / alcohol dehydrogenase: CI104_13580, CI104_25785, CI104_26390, CI104_27435; acetaldehyde dehydrogenase / alcohol dehydrogenase: CI104_14295; alcohol dehydrogenase, propanol-preferring: CI104_09930; alcohol dehydrogenase: CI104_00750, fucO, CI104_26350.
  (2-Naphthyl)methanol <=> 2-Naphthaldehyde. (2-Naphthyl)methanol + NAD+ <=> 2-Naphthaldehyde + NADH + H+ (R06927, EC 1.1.1.1). Catalysed by S-(hydroxymethyl)glutathione dehydrogenase / alcohol dehydrogenase: CI104_13580, CI104_25785, CI104_26390, CI104_27435; acetaldehyde dehydrogenase / alcohol dehydrogenase: CI104_14295; alcohol dehydrogenase, propanol-preferring: CI104_09930; alcohol dehydrogenase: CI104_00750, fucO, CI104_26350.
  3-Hydroxy-5-oxohexanoate <=> 3-Hydroxy-5-oxohexanoyl-CoA. 3-Hydroxy-5-oxohexanoate + Acetyl-CoA <=> 3-Hydroxy-5-oxohexanoyl-CoA + Acetate (R07832, EC 2.8.3.8). Catalysed by acetate CoA/acetoacetate CoA-transferase alpha subunit: CI104_01625, CI104_17255; acetate CoA/acetoacetate CoA-transferase beta subunit: CI104_01620, CI104_17260; acetate CoA-transferase: CI104_12055.
  Trinitrotoluene <=> 4-Hydroxylamino-2,6-dinitrotoluene. Trinitrotoluene + 2 NADPH + 2 H+ <=> 4-Hydroxylamino-2,6-dinitrotoluene + 2 NADP+ + H2O (R08014, EC 1.-.-.-). Catalysed by nitroreductase: CI104_08695; nitroreductase / dihydropteridine reductase: CI104_07145; N-ethylmaleimide reductase: CI104_00365, CI104_12405.
  2,4-Diamino-6-nitrotoluene <=> 2,4-Diamino-6-hydroxylaminotoluene (R08034, EC 1.12.99.6). Catalysed by hydrogenase large subunit: CI104_04035; hydrogenase small subunit: CI104_04020.
  Trinitrotoluene <=> 4-Hydroxylamino-2,6-dinitrotoluene. Trinitrotoluene + 2 NADH + 2 H+ <=> 4-Hydroxylamino-2,6-dinitrotoluene + 2 NAD+ + H2O (R08017, EC 1.-.-.-). Catalysed by nitroreductase: CI104_08695; nitroreductase / dihydropteridine reductase: CI104_07145; N-ethylmaleimide reductase: CI104_00365, CI104_12405.
  Trinitrotoluene <=> 2-Hydroxylamino-4,6-dinitrotoluene. Trinitrotoluene + 2 NADH + 2 H+ <=> 2-Hydroxylamino-4,6-dinitrotoluene + 2 NAD+ + H2O (R08042, EC 1.-.-.-). Catalysed by nitroreductase: CI104_08695; nitroreductase / dihydropteridine reductase: CI104_07145; N-ethylmaleimide reductase: CI104_00365, CI104_12405.
  Nerol <=> cis-Citral. Nerol + NADP+ <=> cis-Citral + NADPH + H+ (R08083, EC 1.1.1.183). Catalysed by alcohol/geraniol dehydrogenase (NADP+): CI104_21935.
  2-Fluorobenzoate <=> 2-Fluorocyclohexadiene-cis,cis-1,2-diol-1-carboxylate. 2-Fluorobenzoate + NADH + H+ + Oxygen <=> 2-Fluorocyclohexadiene-cis,cis-1,2-diol-1-carboxylate + NAD+ (R08100, EC 1.14.12.10). Catalysed by benzoate/toluate 1,2-dioxygenase subunit alpha: CI104_13190; benzoate/toluate 1,2-dioxygenase subunit beta: benB; benzoate/toluate 1,2-dioxygenase reductase component: CI104_13180.
  2-Fluorobenzoate <=> 6-Fluorocyclohexadiene-cis,cis-1,2-diol-1-carboxylate. 2-Fluorobenzoate + NADH + H+ + Oxygen <=> 6-Fluorocyclohexadiene-cis,cis-1,2-diol-1-carboxylate + NAD+ (R08101, EC 1.14.12.10). Catalysed by benzoate/toluate 1,2-dioxygenase subunit alpha: CI104_13190; benzoate/toluate 1,2-dioxygenase subunit beta: benB; benzoate/toluate 1,2-dioxygenase reductase component: CI104_13180.
  3-Fluorocatechol <=> 2-Fluoro-cis,cis-muconate. 3-Fluorocatechol + Oxygen <=> 2-Fluoro-cis,cis-muconate (R08114, EC 1.13.11.1). Catalysed by catechol 1,2-dioxygenase: catA.
  5-Fluoromuconolactone <=> 2-Maleylacetate. 5-Fluoromuconolactone + H2O <=> 2-Maleylacetate + Hydrofluoric acid (R08120, EC 3.1.1.45). Catalysed by carboxymethylenebutenolidase: CI104_04005, CI104_24720.
  4-Fluorocatechol <=> 3-Fluoro-cis,cis-muconate. 4-Fluorocatechol + Oxygen <=> 3-Fluoro-cis,cis-muconate (R08115, EC 1.13.11.1). Catalysed by catechol 1,2-dioxygenase: catA.
  3-Fluoro-cis,cis-muconate <=> 4-Fluoromuconolactone (R08116, EC 5.5.1.1). Catalysed by muconate cycloisomerase: CI104_13205.
  4-Fluoromuconolactone <=> 2-Maleylacetate. 4-Fluoromuconolactone + H2O <=> 2-Maleylacetate + Hydrofluoric acid (R08121, EC 3.1.1.45). Catalysed by carboxymethylenebutenolidase: CI104_04005, CI104_24720.
  3-Fluorobenzoate <=> 3-Fluorocyclohexadiene-cis,cis-1,2-diol-1-carboxylate. 3-Fluorobenzoate + NADH + Oxygen + H+ <=> 3-Fluorocyclohexadiene-cis,cis-1,2-diol-1-carboxylate + NAD+ (R08108, EC 1.14.12.10). Catalysed by benzoate/toluate 1,2-dioxygenase subunit alpha: CI104_13190; benzoate/toluate 1,2-dioxygenase subunit beta: benB; benzoate/toluate 1,2-dioxygenase reductase component: CI104_13180.
  3-Fluorocyclohexadiene-cis,cis-1,2-diol-1-carboxylate <=> 3-Fluorocatechol. 3-Fluorocyclohexadiene-cis,cis-1,2-diol-1-carboxylate + NAD+ <=> 3-Fluorocatechol + NADH + CO2 + H+ (R08111, EC 1.3.1.25). Catalysed by dihydroxycyclohexadiene carboxylate dehydrogenase: benD.
  3-Fluorobenzoate <=> 5-Fluorocyclohexadiene-cis,cis-1,2-diol-1-carboxylate. 3-Fluorobenzoate + NADH + H+ + Oxygen <=> 5-Fluorocyclohexadiene-cis,cis-1,2-diol-1-carboxylate + NAD+ (R08109, EC 1.14.12.10). Catalysed by benzoate/toluate 1,2-dioxygenase subunit alpha: CI104_13190; benzoate/toluate 1,2-dioxygenase subunit beta: benB; benzoate/toluate 1,2-dioxygenase reductase component: CI104_13180.
  5-Fluorocyclohexadiene-cis,cis-1,2-diol-1-carboxylate <=> 4-Fluorocatechol. 5-Fluorocyclohexadiene-cis,cis-1,2-diol-1-carboxylate + NAD+ <=> 4-Fluorocatechol + NADH + CO2 + H+ (R08112, EC 1.3.1.25). Catalysed by dihydroxycyclohexadiene carboxylate dehydrogenase: benD.
  4-Fluorobenzoate <=> 4-Fluorocyclohexadiene-cis,cis-1,2-diol-1-carboxylate. 4-Fluorobenzoate + NADH + H+ + Oxygen <=> 4-Fluorocyclohexadiene-cis,cis-1,2-diol-1-carboxylate + NAD+ (R08110, EC 1.14.12.10). Catalysed by benzoate/toluate 1,2-dioxygenase subunit alpha: CI104_13190; benzoate/toluate 1,2-dioxygenase subunit beta: benB; benzoate/toluate 1,2-dioxygenase reductase component: CI104_13180.
  4-Fluorocyclohexadiene-cis,cis-1,2-diol-1-carboxylate <=> 4-Fluorocatechol. 4-Fluorocyclohexadiene-cis,cis-1,2-diol-1-carboxylate + NAD+ <=> 4-Fluorocatechol + NADH + CO2 + H+ (R08113, EC 1.3.1.25). Catalysed by dihydroxycyclohexadiene carboxylate dehydrogenase: benD.
  L-Fucose <=> L-Fucono-1,5-lactone. L-Fucose + NAD+ <=> L-Fucono-1,5-lactone + NADH + H+ (R08926, EC 1.1.1.122). Catalysed by D-threo-aldose 1-dehydrogenase: CI104_00345.
  Tetrachlorocatechol <=> Tetrachloro-cis,cis-muconate. Tetrachlorocatechol + Oxygen <=> Tetrachloro-cis,cis-muconate (R09134, EC 1.13.11.1). Catalysed by catechol 1,2-dioxygenase: catA.
  2,3,5-Trichlorodienelactone <=> 2,3,5-Trichloromaleylacetate. 2,3,5-Trichlorodienelactone + H2O <=> 2,3,5-Trichloromaleylacetate (R09136, EC 3.1.1.45). Catalysed by carboxymethylenebutenolidase: CI104_04005, CI104_24720.
  3-Chloro-2-methyldienelactone <=> 3-Chloro-2-methylmaleylacetate. 3-Chloro-2-methyldienelactone + H2O <=> 3-Chloro-2-methylmaleylacetate (R09220, EC 3.1.1.45). Catalysed by carboxymethylenebutenolidase: CI104_04005, CI104_24720.
  2-Chloro-5-methyl-cis-dienelactone <=> 2-Chloro-5-methylmaleylacetate. 2-Chloro-5-methyl-cis-dienelactone + H2O <=> 2-Chloro-5-methylmaleylacetate (R09222, EC 3.1.1.45). Catalysed by carboxymethylenebutenolidase: CI104_04005, CI104_24720.
  Methanesulfonic acid <=> Sulfite. Methanesulfonic acid + Reduced FMN + Oxygen <=> FMN + Sulfite + H2O + Formaldehyde (R10206, EC 1.14.14.34, 1.14.14.5). Catalysed by FMN reductase: CI104_09185; alkanesulfonate monooxygenase: ssuD (CI104_09175).
  2-Amino-2-deoxy-D-gluconate <=> D-Glucosaminate-6-phosphate. 2-Amino-2-deoxy-D-gluconate + Protein N(pi)-phospho-L-histidine <=> D-Glucosaminate-6-phosphate + Protein histidine (R10407, EC 2.7.1.203). Catalysed by D-glucosaminate PTS system EIIA component: CI104_00295; D-glucosaminate PTS system EIIB component: CI104_00300; D-glucosaminate PTS system EIIC component: CI104_00305; D-glucosaminate PTS system EIID component: CI104_00310, CI104_04580.
  D-Glucosaminate-6-phosphate <=> 2-Dehydro-3-deoxy-6-phospho-D-gluconate. D-Glucosaminate-6-phosphate <=> 2-Dehydro-3-deoxy-6-phospho-D-gluconate + Ammonia (R10408, EC 4.3.1.29). Catalysed by D-glucosaminate-6-phosphate ammonia-lyase: CI104_00315.
  3,24-Dioxocholest-4-en-26-oyl-CoA <=> 3-Oxochol-4-en-24-oyl-CoA. 3,24-Dioxocholest-4-en-26-oyl-CoA + CoA <=> 3-Oxochol-4-en-24-oyl-CoA + Propanoyl-CoA (R13467, EC 2.3.1.16). Catalysed by acetyl-CoA acyltransferase: fadI, fadA.
  3,22-Dioxochol-4-en-24-oyl-CoA <=> 3-Oxopregnene-20-carboxyl-CoA. 3,22-Dioxochol-4-en-24-oyl-CoA + CoA <=> 3-Oxopregnene-20-carboxyl-CoA + Acetyl-CoA (R13471, EC 2.3.1.16). Catalysed by acetyl-CoA acyltransferase: fadI, fadA.
  3-[(3aS,4S,5R,7aS)-5-Hydroxy-7a-methyl-1-oxooctahydro-1H-inden-4-yl]-3-oxopropanoyl-CoA <=> (3aS,4S,5R,7aS)-5-Hydroxy-7a-methyl-1-oxooctahydro-1H-indene-4-carboxyl-CoA + Acetyl-CoA. 3-[(3aS,4S,5R,7aS)-5-Hydroxy-7a-methyl-1-oxooctahydro-1H-inden-4-yl]-3-oxopropanoyl-CoA + CoA <=> (3aS,4S,5R,7aS)-5-Hydroxy-7a-methyl-1-oxooctahydro-1H-indene-4-carboxyl-CoA + Acetyl-CoA (R13479, EC 2.3.1.16). Catalysed by acetyl-CoA acyltransferase: fadI, fadA.
  9-Carboxy-6-methyl-3,7-dioxononanoyl-CoA <=> 7-Carboxy-4-methyl-5-oxoheptanoyl-CoA. 9-Carboxy-6-methyl-3,7-dioxononanoyl-CoA + CoA <=> 7-Carboxy-4-methyl-5-oxoheptanoyl-CoA + Acetyl-CoA (R13483, EC 2.3.1.16). Catalysed by acetyl-CoA acyltransferase: fadI, fadA.

## Other genes on the map
  CI104_20450: 5-dehydro-4-deoxy-D-glucuronate isomerase [K01815; EC 5.3.1.17]
  CI104_20170: L-fucose mutarotase [K02431; EC 5.1.3.29]
  CI104_20770: RbsD/FucU transporter [K02431; EC 5.1.3.29]
  fdx (CI104_18595): ISC system 2Fe-2S type ferredoxin [K04755]
  CI104_22035: cytochrome [K07821]
  CI104_20440: cupin domain-containing protein [K26933; EC 4.2.99.25]

This pathway is Microbial metabolism in diverse environments - Citrobacter farmeri.
KEGG pathway cfar01120

## Modules complete in this genome
  Pentose phosphate pathway (Pentose phosphate cycle) (M00004)
  Pentose phosphate pathway, oxidative phase, glucose-6P => ribulose-5P (M00006)
  Pentose phosphate pathway, non-oxidative phase, fructose-6P => ribose-5P (M00007)
  Entner-Doudoroff pathway, glucose-6P => glyceraldehyde-3P + pyruvate (M00008)
  Assimilatory sulfate reduction, sulfate => H2S (M00176)
  Ascorbate degradation, ascorbate => D-xylulose-5P (M00550)
  Dissimilatory nitrate reduction, nitrate => ammonia (M00530)
  Benzoate degradation, benzoate => catechol / methylbenzoate => methylcatechol (M00551)
  Catechol ortho-cleavage, catechol => 3-oxoadipate (M00568)
  Galacturonate degradation, bacteria, galacturonate => pyruvate + glyceraldehyde-3P (M00631)
  Phosphate acetyltransferase-acetate kinase pathway, acetyl-CoA => acetate (M00579)
  CAM (Crassulacean acid metabolism), dark (M00168)
  Lysine degradation, bacteria, L-lysine => succinate (M00956)
  Methylcitrate cycle (M00982)
